KBase model GCF_000026745.1: Valine, leucine and isoleucine degradation
Organism: Streptococcus suis BM407
4 reactions and 2 genes.
The model file names no subsystems; reactions are grouped by the subsystem or pathway that their identifiers have in BiGG, VMH, KEGG or MetaCyc, so a group may be only a fragment of its pathway.

reaction | equation | compartment | EC | gene rule | PMID
L-Isoleucine:2-oxoglutarate aminotransferase | 2-Oxoglutarate + L-Isoleucine <=> L-Glutamate + 3MOP | cytosol | 2.6.1.42 | SSUBM407_RS05905 [SSUBM407_1115] | -
L-Valine:2-oxoglutarate aminotransferase | 2-Oxoglutarate + L-Valine <=> L-Glutamate + 3-Methyl-2-oxobutanoate | cytosol | 2.6.1.42, 2.6.1.6 | SSUBM407_RS05905 [SSUBM407_1115] | -
L-Leucine:2-oxoglutarate aminotransferase | 2-Oxoglutarate + L-Leucine <=> L-Glutamate + 4MOP | cytosol | 2.6.1.42, 2.6.1.6, 2.6.1.67 | SSUBM407_RS05905 [SSUBM407_1115] | -
acetyl-CoA:propanoyl-CoA 2-C-acetyltransferase | Acetyl-CoA + Propionyl-CoA <=> CoA + 2-Methylacetoacetyl-CoA | cytosol | 2.3.1.16, 2.3.1.9 | SSUBM407_RS07940 [SSUBM407_1528] | -

Genes: SSUBM407_RS05905, SSUBM407_RS07940